Cardiolipin Biosynthesis CL(i-13:0/a-25:0/i-12:0/i-18:0) (SMP0056681, PW057599)

Organism: Homo sapiens
Category: Disease

Description
Cardiolipin (CL) is an important component of the inner mitochondrial membrane where it constitutes about 20% of the total lipid composition. It is essential for the optimal function of numerous enzymes that are involved in mitochondrial energy metabolism. (Wikipedia) Cardiolipin biosynthesis occurs mainly in the mitochondria, but there also exists an alternative synthesis route for CDP-diacylglycerol that takes place in the endoplasmic reticulum. This second route may supplement this pathway. All membrane-localized enzymes are coloured dark green in the image. First, dihydroxyacetone phosphate (or glycerone phosphate) from glycolysis is used by the cytosolic enzyme glycerol-3-phosphate dehydrogenase [NAD(+)] to synthesize sn-glycerol 3-phosphate. Second, the mitochondrial outer membrane enzyme glycerol-3-phosphate acyltransferase esterifies an acyl-group to the sn-1 position of sn-glycerol 3-phosphate to form 1-acyl-sn-glycerol 3-phosphate (lysophosphatidic acid or LPA). Third, the enzyme 1-acyl-sn-glycerol-3-phosphate acyltransferase converts LPA into phosphatidic acid (PA or 1,2-diacyl-sn-glycerol 3-phosphate) by esterifying an acyl-group to the sn-2 position of the glycerol backbone. PA is then transferred to the inner mitochondrial membrane to continue cardiolipin synthesis. Fourth, magnesium-dependent phosphatidate cytidylyltransferase catalyzes the conversion of PA into CDP-diacylglycerol. Fifth, CDP-diacylglycerol--glycerol-3-phosphate 3-phosphatidyltransferase synthesizes phosphatidylglycerophosphate (PGP). Sixth, phosphatidylglycerophosphatase and protein-tyrosine phosphatase dephosphorylates PGP to form phosphatidylglycerol (PG). Last, cardiolipin synthase catalyzes the synthesis of cardiolipin by transferring a phosphatidyl group from a second CDP-diacylglycerol to PG. It requires a divalent metal cation cofactor. Newly synthesized cardiolipins undergo remodeling, a process carried out by the enzyme tafazzin. A mutated tafazzin gene disrupts this post-synthetic remodeling and causes Barth syndrome (BTHS), an X-linked human disease (PMID: 16973164). BTHS patients seem to lack acyl specificity and consequently, many potential cardiolipin species can exist (PMID: 16226238).

Steps
1. NADH + Dihydroxyacetone phosphate + Hydrogen Ion => NAD + Glycerol 3-phosphate; catalyst: Glycerol-3-phosphate dehydrogenase [NAD(+)], cytoplasmic (GPD1)
2. Isotridecanoyl-CoA + Glycerol 3-phosphate => Coenzyme A + LPA(i-13:0/0:0); catalyst: Glycerol-3-phosphate acyltransferase 1, mitochondrial (GPAM)
3. LPA(i-13:0/0:0) + Anteisopentacosanoyl-CoA => Coenzyme A + PA(i-13:0/a-25:0); catalyst: 1-acyl-sn-glycerol-3-phosphate acyltransferase epsilon (AGPAT5)
4. Cytidine triphosphate + PA(i-13:0/a-25:0) => CDP-DG(i-13:0/a-25:0) + Pyrophosphate; catalyst: Phosphatidate cytidylyltransferase 2 (CDS2); EC 2.7.7.41
5. CDP-DG(i-13:0/a-25:0) + Glycerol 3-phosphate => Cytidine monophosphate + PGP(i-13:0/a-25:0); catalyst: CDP-diacylglycerol--glycerol-3-phosphate 3-phosphatidyltransferase, mitochondrial (PGS1); EC 2.7.8.5
6. Water + PGP(i-13:0/a-25:0) => PG(i-13:0/a-25:0) + Phosphate; catalyst: Phosphatidylglycerophosphatase and protein-tyrosine phosphatase 1 (PTPMT1)
7. CDP-DG(i-12:0/i-18:0) + PG(i-13:0/a-25:0) => Cytidine monophosphate + CL(i-13:0/a-25:0/i-12:0/i-18:0); catalyst: Cardiolipin synthase (CRLS1)

Linked pathways
Glycolysis via Dihydroxyacetone phosphate

Proteins
Phosphatidate cytidylyltransferase 2 (CDS2, O95674); Cardiolipin synthase (CRLS1, Q9UJA2); CDP-diacylglycerol--glycerol-3-phosphate 3-phosphatidyltransferase, mitochondrial (PGS1, Q32NB8); Glycerol-3-phosphate acyltransferase 1, mitochondrial (GPAM, Q9HCL2); Glycerol-3-phosphate dehydrogenase [NAD(+)], cytoplasmic (GPD1, P21695); Phosphatidylglycerophosphatase and protein-tyrosine phosphatase 1 (PTPMT1, Q8WUK0); 1-acyl-sn-glycerol-3-phosphate acyltransferase epsilon (AGPAT5, Q9NUQ2)

Metabolites
Anteisopentacosanoyl-CoA; CDP-DG(i-12:0/i-18:0); CDP-DG(i-13:0/a-25:0); CL(i-13:0/a-25:0/i-12:0/i-18:0); Coenzyme A; Cytidine monophosphate; Cytidine triphosphate; Dihydroxyacetone phosphate; Glycerol 3-phosphate; Hydrogen Ion; Isotridecanoyl-CoA; LPA(i-13:0/0:0); NAD; NADH; PA(i-13:0/a-25:0); PG(i-13:0/a-25:0); PGP(i-13:0/a-25:0); Phosphate; Pyrophosphate; Water

References
PMID 16678169, PMID 21173190, PMID 22409430, PMID 18238778, PMID 16460752, PMID 24549054, PMID 7772607, PMID 14702039, PMID 17974005